Cell wall biosynthesis in Escherichia coli O104 H4 str Ec11 4986
Subsystem of AGORA2 Escherichia coli O104 H4 str Ec11 4986, a genome-scale metabolic model of Escherichia coli O104 H4 str Ec11 4986, version 2.01. It holds 39 reactions and 36 genes.

reaction | equation | compartment | EC | gene rule | PMID
R07384 | CMP + 2 H+ + Plasmenylethanolamine <=> 1-Alkenyl-2-acylglycerol + CDP-ethanolamine(1-) | cytosol | - | AK819_RS23175 or WP_000964131.1 | -
Ethanolamine ammonia-lyase | Ethanolamine => Acetaldehyde + Ammonium | cytosol | 4.3.1.7 | AK819_RS11390 or (AK819_RS11385 or WP_000372364.1) or (AK819_RS03420 or WP_000423729.1) | -
Ethanolamine phosphorylase | Ethanolamine + phosphate => (2-Aminoethyl)phosphonate + Hydrogen peroxide | cytosol | 4.99.1.- | AK819_RS16490 | -
glucosamine-1-phosphate N-acetyltransferase | Acetyl-CoA + D-Glucosamine 1-phosphate => N-Acetyl-D-glucosamine 1-phosphate + CoA + H+ | cytosol | 2.3.1.157 | 1240762.3.3772_5_4.peg | -
glutamine synthetase (uaaAgld) | ATP + Ammonium + Undecaprenyl-diphospho-N-acetylmuramoyl-(N-acetylglucosamine)-L-alanyl-D-glutamyl-L-lysyl-D-alanyl-D-alanine => ADP + H+ + phosphate + Undecaprenyl-diphospho-N-acetylmuramoyl-(N-acetylglucosamine)-L-alanyl-D-glutaminyl-L-lysyl-D-alanyl-D-alanine | cytosol | 6.3.1.2 | AK819_RS19610 | -
3-hydroxybutyryl-CoA dehydrogenase | 3-hydroxyadipyl-CoA + NAD+ => 2 H+ + NADH + 3-Oxoadipyl-CoA | cytosol | 1.1.1.157 | - | -
Hexadecanoyl(palmitoyl)-glycerol-3-phosphate O-acyltransferase | Glycerol 3-phosphate + fa6coa,Iso-C16:0 CoA Isohexadecanoyl-CoA <=> 1-hexadecanoyl-sn-glycerol 3-phosphate + CoA | cytosol | - | (AK819_RS20550 or WP_001272796.1) or (AK819_RS03210 and AK819_RS15020) | -
phosphoglucosamine mutase | D-Glucosamine 1-phosphate <=> D-Glucosamine 6-phosphate | cytosol | 5.4.2.10 | 1240762.3.3106_3.peg | -
Stearoyl-glycerol-3-phosphate O-acyltransferase | Glycerol 3-phosphate + Stearoyl-CoA (n-C18:0CoA) => 1-octadecanoyl-sn-glycerol 3-phosphate + CoA | cytosol | - | (AK819_RS20550 or WP_001272796.1) or (AK819_RS03210 and AK819_RS15020) | -
Tetradecanoyl-CoA(myristoyl)-glycerol-3-phosphate O-acyltransferase | Glycerol 3-phosphate + Tetradecanoyl-CoA (n-C14:0CoA) <=> 1-tetradecanoyl-sn-glycerol 3-phosphate + CoA | cytosol | - | (WP_001272796.1 or AK819_RS20550) or (AK819_RS03210 and AK819_RS15020) | -
dTDP-4-amino-4,6-dideoxy-D-glucose transaminase | dTDP-4-dehydro-6-deoxy-alpha-D-glucose(2-) + L-glutamate => 2-Oxoglutarate + dTDP-4-amino-4,6-dideoxy-D-galactose | cytosol | 2.6.1.59 | AK819_RS19210 | -
dTDP-4-amino-4,6-dideoxy-D-glucose acetyltransferase | Acetyl-CoA + dTDP-4-amino-4,6-dideoxy-D-galactose => CoA + dTDP-4-acetamido-4,6-dideoxy-D-galactose + H+ | cytosol | 2.3.1.210 | AK819_RS19205 | -
DTDP-4-Dehydrorhamnose 3, 5-Epimerase | dTDP-4-dehydro-6-deoxy-alpha-D-glucose(2-) => dTDP-4-dehydro-6-deoxy-L-mannose(2-) | cytosol | 5.1.3.13 | - | -
myristoyl-lipoteichoic acid synthesis (n=24), linked, N-acetylglucosamine substituted | Myristoyllipoteichoic acid (n=24), linked, unsubstituted + 24 UDP-N-acetyl-alpha-D-glucosamine(2-) <=> 24 H+ + Myristoyllipoteichoic acid (n=24), linked, N-acetyl-D-glucosamine + 24 UDP | cytosol | 2.7.8.- | AK819_RS19175 | -
palmitoyl-lipoteichoic acid synthesis (n=24), linked, N-acetylglucosamine substituted | Palmitoyllipoteichoic acid (n=24), linked, unsubstituted + 24 UDP-N-acetyl-alpha-D-glucosamine(2-) <=> 24 H+ + Palmitoyllipoteichoic acid (n=24), linked, N-acetyl-D-glucosamine + 24 UDP | cytosol | 2.7.8.- | AK819_RS19175 | -
stearoyl-lipoteichoic acid synthesis (n=24), linked, N-acetylglucosamine substituted | Stearoyllipoteichoic acid (n=24), linked, unsubstituted + 24 UDP-N-acetyl-alpha-D-glucosamine(2-) <=> 24 H+ + Stearoyllipoteichoic acid (n=24), linked, N-acetyl-D-glucosamine + 24 UDP | cytosol | 2.7.8.- | AK819_RS19175 | -
anteisopentadecanoyl-lipoteichoic acid synthesis (n=24), linked, N-acetylglucosamine substituted | Anteisopentadecanoyllipoteichoic acid (n=24), linked, unsubstituted + 24 UDP-N-acetyl-alpha-D-glucosamine(2-) <=> Anteisopentadecanoyllipoteichoic acid (n=24), linked, N-acetyl-D-glucosamine + 24 H+ + 24 UDP | cytosol | 2.7.8.- | AK819_RS19175 | -
anteisoheptadecanoyl-lipoteichoic acid synthesis (n=24), linked, N-acetylglucosamine substituted | Anteisoheptadecanoyllipoteichoic acid (n=24), linked, unsubstituted + 24 UDP-N-acetyl-alpha-D-glucosamine(2-) <=> Anteisoheptadecanoyllipoteichoic acid (n=24), linked, N-acetyl-D-glucosamine + 24 H+ + 24 UDP | cytosol | 2.7.8.- | AK819_RS19175 | -
isotetradecanoyl-lipoteichoic acid synthesis (n=24), linked, N-acetylglucosamine substituted | Isotetradecanoyllipoteichoic acid (n=24), linked, unsubstituted + 24 UDP-N-acetyl-alpha-D-glucosamine(2-) <=> 24 H+ + Isotetradecanoyllipoteichoic acid (n=24), linked, N-acetyl-D-glucosamine + 24 UDP | cytosol | 2.7.8.- | AK819_RS19175 | -
isopentadecanoyl-lipoteichoic acid synthesis (n=24), linked, N-acetylglucosamine substituted | Isopentadecanoyllipoteichoic acid (n=24), linked, unsubstituted + 24 UDP-N-acetyl-alpha-D-glucosamine(2-) <=> 24 H+ + Isopentadecanoyllipoteichoic acid (n=24), linked, N-acetyl-D-glucosamine + 24 UDP | cytosol | 2.7.8.- | AK819_RS19175 | -
isohexadecanoyl-lipoteichoic acid synthesis (n=24), linked, N-acetylglucosamine substituted | Isohexadecanoyllipoteichoic acid (n=24), linked, unsubstituted + 24 UDP-N-acetyl-alpha-D-glucosamine(2-) <=> 24 H+ + Isohexadecanoyllipoteichoic acid (n=24), linked, N-acetyl-D-glucosamine + 24 UDP | cytosol | 2.7.8.- | AK819_RS19175 | -
isoheptadecanoyl-lipoteichoic acid synthesis (n=24), linked, N-acetylglucosamine substituted | Isoheptadecanoyllipoteichoic acid (n=24), linked, unsubstituted + 24 UDP-N-acetyl-alpha-D-glucosamine(2-) <=> 24 H+ + Isoheptadecanoyllipoteichoic acid (n=24), linked, N-acetyl-D-glucosamine + 24 UDP | cytosol | 2.7.8.- | AK819_RS19175 | -
UDP-N-acetylenolpyruvoylglucosamine reductase | H+ + NADPH + UDP-N-acetyl-3-O-(1-carboxyvinyl)-D-glucosamine => NADP+ + UDP-N-acetylmuramate | cytosol | 1.1.1.158 | AK819_RS20185 or WP_001016695.1 | -
UDP-N-acetylmuramoyl-L-alanine synthetase | L-alanine + ATP + UDP-N-acetylmuramate => ADP + H+ + phosphate + UDP-N-acetylmuramoyl-L-alanine | cytosol | 6.3.2.8 | AK819_RS23195 or (WP_000044868.1 or WP_000919231.1) | -
UDP-N-acetylmuramoyl-L-alanyl-D-glutamate synthetase | ATP + D-Glutamate + UDP-N-acetylmuramoyl-L-alanine => ADP + H+ + phosphate + UDP-N-acetylmuramoyl-L-alanyl-D-glutamate | cytosol | 6.3.2.9 | AK819_RS23180 | -
UDP-N-acetylmuramoyl-L-alanyl-D-glutamate:L-lysine ligase | ATP + L-lysine + UDP-N-acetylmuramoyl-L-alanyl-D-glutamate <=> ADP + H+ + phosphate + UDP-N-acetylmuramoyl-L-alanyl-alpha-D-glutamyl-L-lysine | cytosol | - | WP_000192748.1 or AK819_RS13760 | -
UDP-N-acetylmuramoyl-L-alanyl-D-glutamyl-meso-2,6-diaminopimelate synthetase | meso-2,6-Diaminoheptanedioate + ATP + UDP-N-acetylmuramoyl-L-alanyl-D-glutamate => ADP + H+ + phosphate + UDP-N-acetylmuramoyl-L-alanyl-D-gamma-glutamyl-meso-2,6-diaminopimelate | cytosol | 6.3.2.13 | AK819_RS23165 | -
UDP-N-acetylmuramoyl-L-alanyl-D-glutamyl-meso-2,6-diaminopimeloyl-D-alanyl-D-alanine synthetase | D-Alanyl-D-alanine + ATP + UDP-N-acetylmuramoyl-L-alanyl-D-gamma-glutamyl-meso-2,6-diaminopimelate => ADP + H+ + phosphate + UDP-N-acetylmuramoyl-L-alanyl-D-glutamyl-meso-2,6-diaminopimeloyl-D-alanyl-D-alanine | cytosol | 6.3.2.15 | - | -
phospho-N-acetylmuramoyl-pentapeptide-transferase (meso-2,6-diaminopimelate) | Undecaprenyl phosphate + UDP-N-acetylmuramoyl-L-alanyl-D-glutamyl-meso-2,6-diaminopimeloyl-D-alanyl-D-alanine => Undecaprenyl-diphospho-N-acetylmuramoyl-L-alanyl-D-glutamyl-meso-2,6-diaminopimeloyl-D-alanyl-D-alanine + UMP | cytosol | 2.7.8.13 | AK819_RS23175 or WP_000964131.1 | -
UDP-N-acetylglucosamine-N-acetylmuramyl-(pentapeptide)pyrophosphoryl-undecaprenol N-acetylglucosamine transferase | UDP-N-acetyl-alpha-D-glucosamine(2-) + Undecaprenyl-diphospho-N-acetylmuramoyl-L-alanyl-D-glutamyl-meso-2,6-diaminopimeloyl-D-alanyl-D-alanine => H+ + Undecaprenyl-diphospho-N-acetylmuramoyl-(N-acetylglucosamine)-L-ala-D-glu-meso-2,6-diaminopimeloyl-D-ala-D-ala + UDP | cytosol | 2.4.1.227 | AK819_RS23190 or WP_000016559.1 | -
glutamine synthetase (uaagmda) | ATP + Ammonium + Undecaprenyl-diphospho-N-acetylmuramoyl-(N-acetylglucosamine)-L-ala-D-glu-meso-2,6-diaminopimeloyl-D-ala-D-ala => ADP + H+ + phosphate + Undecaprenyl-diphospho-N-acetylmuramoyl-(N-acetylglucosamine)-L-alanyl-D-glutaminyl-meso-2,6-diaminopimeloyl-D-alanyl-D-alanine | cytosol | 6.3.1.2 | AK819_RS19610 | -
Peptidoglycan subunit synthesis | Peptidoglycan polymer (n-1 subunits) + H+ + Undecaprenyl-diphospho-N-acetylmuramoyl-(N-acetylglucosamine)-L-ala-D-glu-meso-2,6-diaminopimeloyl-D-ala-D-ala => Peptidoglycan polymer (n subunits) + CO2 + Undecaprenyl diphosphate | cytosol | - | AK819_RS16625 or AK819_RS23490 | -
undecaprenyl-diphosphatase | H2O + Undecaprenyl diphosphate => H+ + phosphate + Undecaprenyl phosphate | cytosol | 3.6.1.27 | WP_000892317.1 or WP_001305111.1 or AK819_RS15010 | -
UDP-N-acetylglucosamine:undecaprenylphosphate N-acetylglucosamine -1-phosphate transferase | UDP-N-acetyl-alpha-D-glucosamine(2-) + Undecaprenyl phosphate => UMP + Undecaprenyl diphospho N-acetyl-glucosamine | cytosol | 2.7.8.33 | AK819_RS19175 | -
phospho-N-acetylmuramoyl-pentapeptide-transferase (gamma-glutamate) | UDP-N-acetylmuramoyl-L-alanyl-gamma-D-glutamyl-L-lysyl-D-alanyl-D-alanine + Undecaprenyl phosphate => Undecaprenyl-diphospho-N-acetylmuramoyl-L-alanyl-gamma-D-glutamyl-L-lysyl-D-alanyl-D-alanine + UMP | cytosol | 2.7.8.13 | WP_000964131.1 or AK819_RS23175 | -
UDP-N-acetylglucosamine-N-acetylmuramyl-(pentapeptide)pyrophosphoryl-undecaprenol N-acetylglucosamine transferase | Undecaprenyl-diphospho-N-acetylmuramoyl-L-alanyl-gamma-D-glutamyl-L-lysyl-D-alanyl-D-alanine + UDP-N-acetyl-alpha-D-glucosamine(2-) => H+ + Undecaprenyl-diphospho-N-acetylmuramoyl-(N-acetylglucosamine)-L-alanyl-gamma-D-glutamyl-L-lysyl-D-alanyl-D-alanine + UDP | cytosol | 2.4.1.227 | WP_000016559.1 or AK819_RS23190 | -
glutamine synthetase (uaaGgla) | ATP + Ammonium + Undecaprenyl-diphospho-N-acetylmuramoyl-(N-acetylglucosamine)-L-alanyl-gamma-D-glutamyl-L-lysyl-D-alanyl-D-alanine => ADP + H+ + phosphate + Undecaprenyl-diphospho-N-acetylmuramoyl-(N-acetylglucosamine)-L-alanyl-D-isoglutaminyl-L-lysyl-D-alanyl-D-alanine | cytosol | 6.3.1.2 | AK819_RS19610 | -
Undecaprenyl diphosphate synthase | Farnesyl diphosphate + 8 Isopentenyl diphosphate => 8 Diphosphate + Undecaprenyl diphosphate | cytosol | 2.5.1.31 | AK819_RS23605 | -
URFGTT | 2-Octaprenyl-6-methoxy-1,4-benzoquinone + S-Adenosyl-L-methionine => 2-Octaprenyl-3-methyl-6-methoxy-1,4-benzoquinone + S-Adenosyl-L-homocysteine + H+ | cytosol | 2.1.1.- | 1240762.3.3869_13.peg | -